lane122s000534_megahit (franciscozorrilla/soil_auxo): Anaplerotic Reactions
Organism: an organism or community that the file does not name
4 reactions and 5 genes.
The model file names no subsystems; reactions are grouped by the subsystem or pathway that their identifiers have in BiGG, VMH, KEGG or MetaCyc, so a group may be only a fragment of its pathway.

- Acetyl-CoA + Glyoxylate + H2O → CoA + H+ + L-Malate in the cytosol. Malate synthase (EC 2.3.3.9), encoded by k141_25_flag_1_multi_313_9178_len_392467_320.
- H2O + Diphosphate → H+ + 2 Phosphate in the cytosol. Inorganic diphosphatase (EC 3.6.1.1), encoded by k141_13_flag_1_multi_266_9733_len_119859_15 or k141_13_flag_1_multi_266_9733_len_119859_4 or k141_22_flag_1_multi_268_0000_len_317126_131.
- H2O + Inorganic triphosphate → H+ + Phosphate + Diphosphate in the cytosol. Inorganic triphosphatase (EC 3.6.1.25), encoded by k141_13_flag_1_multi_266_9733_len_119859_15 or k141_22_flag_1_multi_268_0000_len_317126_131.
- ATP + Oxaloacetate → ADP + CO2 + Phosphoenolpyruvate in the cytosol. Phosphoenolpyruvate carboxykinase (EC 4.1.1.49), encoded by k141_10_flag_1_multi_296_0000_len_56248_32.